Organism: Saccharomyces cerevisiae
Category: Metabolite Pathway / Metabolic

## Description
The biosynthesis of cardiolipin (CL) begins in the endoplasmic reticulum. Glycerone phosphate interacts with an NADPH resulting in the release of NADP and glycerol 3-phosphate. Glycerol 3-phosphate reacts with glycerol-3-phosphate O-acyltransferase resulting in the release of 1-acyl-sn-glycerol 3-phosphate (lysophosphatidic acid or LysoPA). The resulting compound reacts with an acyl-CoA via lysophosphatidate acyltransferase, resulting in the release of a phosphatidic acid (PA or 1,2-diacyl-sn-glycerol 3-phosphate). Phosphatidic acid is transported to the mitochondrial outer membrane. Once in, it gets transported into the mitochondrial inner membrane. The phosphatidic acid reacts with cytidine triphosphate through a phosphatidate cytidyltransferase resulting in the release of a CDP-diacylglycerol (CDP-DG). The resulting compound reacts with a glycerol 3-phosphate through a CDP-diacylglycerol-glycerol-3-phosphate 3-phosphatidyltransferase resulting in the release of cytidine monophosphate and phosphatidylglycerophosphate (PGP). PGP reacts with phosphatidylglycerophosphatase GEP4 resulting in the release of phosphatidylglycerol (PG). PG reacts with a CDP-DG through a cardiolipin synthase resulting in the release of CL and cytidine monophosphate. Cardiolipin remodelling begins with the removal of an acyl chain to form 1-monolysocardiolipin (1-MLCL) via the lipase Cld1p. This is followed by the enzyme Taz1p transferring an acyl chain from a phospholipid (e.g. phosphatidylcholine) to reform cardiolipin.

## Proteins
Glycerol-3-phosphate O-acyltransferase 2 (GPT2, P36148); Glycerol-3-phosphate O-acyltransferase 1 (SCT1, P32784); acyl-CoA:lyso-phospholipid acyltransferase (ALE1, Q08548); Probable 1-acyl-sn-glycerol-3-phosphate acyltransferase (SLC1, P33333); Lipase 4 (TGL4, P36165); Lysophosphatidic acid:oleoyl-CoA acyltransferase 1 (LOA1, Q06508); Lipase 5 (TGL5, Q12043); CDP-diacylglycerol--glycerol-3-phosphate 3-phosphatidyltransferase (PGS1, P25578); Phosphatidate cytidylyltransferase, mitochondrial (TAM41, P53230); Phosphatidylglycerophosphatase GEP4, mitochondrial (GEP4, P38812); Protein UPS1, mitochondrial (UPS1, Q05776); Mitochondrial distribution and morphology protein 34 (MDM34, P53083); Phosphatidate cytidylyltransferase (CDS1, P38221); Mitochondrial distribution and morphology protein 35 (MDM35, O60200); Maintenance of mitochondrial morphology protein 1 (MMM1, P41800); Mitochondrial distribution and morphology protein 10 (MDM10, P18409); Mitochondrial distribution and morphology protein 12 (MDM12, Q92328); Cardiolipin synthase (CMP-forming) (CRD1, Q07560); lipase Cldp1 (CENPK1137D_3078, N1P9W4); transacylase Taz1p (CENPK1137D_1833, N1NWI7)

## Metabolites
(2E)-Hexadecenoyl-CoA; 1-MLCL(0:0/10:0/16:1(9Z)/18:1(9Z)); 1-palmitoylglycerol 3-phosphate; 2-MLCL(10:0/16:1(9Z)/18:1(9Z)/0:0); CDP-DG(10:0/16:1(9Z)); CDP-DG(18:1(9Z)/22:0); CL(10:0/16:1(9Z)/18:1(9Z)/22:0); Coenzyme A; Cytidine monophosphate; Cytidine triphosphate; Glycerol 3-phosphate; Glycerone phosphate; Hydrogen Ion; NADP; NADPH; PA(10:0/16:1(9Z)); PG(16:0/16:0); PGP(16:0/16:0); Palmityl-CoA; Phosphate; Pyrophosphate; Water

## Reactions and transport
1. Hydrogen Ion + Glycerone phosphate + NADPH => NADP + Glycerol 3-phosphate
2. (2E)-Hexadecenoyl-CoA + Glycerol 3-phosphate => Coenzyme A + 1-palmitoylglycerol 3-phosphate; enzyme: Glycerol-3-phosphate O-acyltransferase (GPT2, SCT1)
3. Palmityl-CoA + 1-palmitoylglycerol 3-phosphate => Coenzyme A + PA(10:0/16:1(9Z)); enzyme: oleoyl-CoA: lysophosphatidate acyltransferase (LOA1, ALE1, TGL4, SLC1, TGL5)
4. Transport: PA(10:0/16:1(9Z)) [Mitochondrial Outer Membrane] => PA(10:0/16:1(9Z)) [Inner Membrane]; transporter: Ups1/Mdm35p heterodimer (UPS1, MDM35)
5. Transport: PA(10:0/16:1(9Z)) [Endoplasmic Reticulum] => PA(10:0/16:1(9Z)) [Mitochondrial Outer Membrane]; transporter: ERMES COMPLEX (MMM1, MDM12, MDM10, MDM34)
6. PA(10:0/16:1(9Z)) + Cytidine triphosphate + Hydrogen Ion => CDP-DG(10:0/16:1(9Z)) + Pyrophosphate; enzyme: Phosphatidate cytidylyltransferase (CDS1, TAM41); EC 2.7.7.41
7. CDP-DG(10:0/16:1(9Z)) + Glycerol 3-phosphate => Cytidine monophosphate + PGP(16:0/16:0) + Hydrogen Ion; enzyme: CDP-diacylglycerol--glycerol-3-phosphate 3-phosphatidyltransferase (PGS1); EC 2.7.8.5
8. Water + PGP(16:0/16:0) => PG(16:0/16:0) + Phosphate; enzyme: Phosphatidylglycerophosphatase GEP4, mitochondrial (GEP4); EC 3.1.3.27
9. PG(16:0/16:0) + CDP-DG(18:1(9Z)/22:0) => Cytidine monophosphate + Hydrogen Ion + CL(10:0/16:1(9Z)/18:1(9Z)/22:0); enzyme: Cardiolipin synthase (CMP-forming) (CRD1); EC 2.7.8.41
10. CL(10:0/16:1(9Z)/18:1(9Z)/22:0) => CL(10:0/16:1(9Z)/18:1(9Z)/22:0) (the change is not specified)
11. CL(10:0/16:1(9Z)/18:1(9Z)/22:0) => 1-MLCL(0:0/10:0/16:1(9Z)/18:1(9Z)); enzyme: lipase Cldp1 (CENPK1137D_3078)
12. 1-MLCL(0:0/10:0/16:1(9Z)/18:1(9Z)) => 2-MLCL(10:0/16:1(9Z)/18:1(9Z)/0:0)
13. 2-MLCL(10:0/16:1(9Z)/18:1(9Z)/0:0) => 2-MLCL(10:0/16:1(9Z)/18:1(9Z)/0:0) (the change is not specified)
14. 2-MLCL(10:0/16:1(9Z)/18:1(9Z)/0:0) => CL(10:0/16:1(9Z)/18:1(9Z)/22:0); enzyme: transacylase Taz1p (CENPK1137D_1833)

## References
PMID 8196651, PMID 7961476, PMID 15210723, PMID 7476212, PMID 8789261, PMID 9169874, PMID 11544256, PMID 8196765, PMID 24374639, PMID 7608137, PMID 1332308, PMID 8972579, PMID 8203164

Pathway: Cardiolipin Biosynthesis CL(10:0/16:1(9Z)/18:1(9Z)/22:0) (SMP0004751, PW005549)